One subsystem of No description (dengxiao01/model_contorl), a genome-scale metabolic model of Synechococcus elongatus PCC 7942 = FACHB-805: 4 reactions and 4 genes.
The model file names no subsystems; reactions are grouped by the subsystem or pathway that their identifiers have in BiGG, VMH, KEGG or MetaCyc, so a group may be only a fragment of its pathway.

1. mnxr104379, EC 2.7.1.71
   3-phosphoshikimate + H(+) + ADP <-> ATP + shikimate  (generic compartment 1)
   Genes: aroK;Synpcc7942_0894

2. mnxr145290, EC 4.1.1.48
   CO2 + (1S,2R)-1-C-(indol-3-yl)glycerol 3-phosphate + H2O <-> 1-(2-carboxyphenylamino)-1-deoxy-D-ribulose 5-phosphate + H(+)  (generic compartment 1)
   Genes: trpC;Synpcc7942_1197;see0030

3. mnxr190678, EC 2.4.2.18
   5-phospho-alpha-D-ribose 1-diphosphate + anthranilate <-> diphosphate + N-(5-phospho-beta-D-ribosyl)anthranilate  (generic compartment 1)
   Genes: trpD;Synpcc7942_2123

4. mnxr96709, EC 4.2.3.5
   5-O-(1-carboxyvinyl)-3-phosphoshikimate <-> chorismate + phosphate  (generic compartment 1)
   Genes: aroC;Synpcc7942_0212

Subsystem: Tyrosine, Tryptophan, and Phenylalanine Metabolism